The Consensus Genome-Scale Metabolic Model of Yeast (hongzhonglu/digital_cell_course): Inositol phosphate metabolism
Organism: Saccharomyces cerevisiae S288C
73 reactions and 10 genes.

reaction | equation | compartment | EC | gene rule | PMID
4PP-IP5 depyrophosphorylation to IP6 | 4-diphospho-1D-myo-inositol pentakisphosphate + H2O -> H+ + myo-inositol hexakisphosphate + phosphate | cytoplasm | 2.7.4.21, 2.7.4.24, 3.6.1.52, 3.6.1.60 | VIP1 or DDP1 | 17412958
5-diphosphoinositol-1,2,3,4,6-pentakisphosphate diphosphohydrolase | 5-diphospho-1D-myo-inositol pentakisphosphate + H2O -> H+ + myo-inositol hexakisphosphate + phosphate | cytoplasm | 3.6.1.52, 3.6.1.60 | DDP1 | 10419486
5PP-IP5 pyrophosphorylation to 4,5-PP2-IP4 | 5-diphospho-1D-myo-inositol pentakisphosphate + 2 H+ + phosphate <-> 4,5-bis(diphospho)-1D-myo-inositol tetrakisphosphate + H2O | cytoplasm | 2.7.4.21, 2.7.4.24 | VIP1 | 17412958
5PP-IP5 pyrophosphorylation to 5,6-PP2-IP4 | 5-diphospho-1D-myo-inositol pentakisphosphate + 2 H+ + phosphate <-> 5,6-bis(diphospho)-1D-myo-inositol tetrakisphosphate + H2O | cytoplasm | 2.7.4.21, 2.7.4.24 | VIP1 | 17412958
diphosphoinositol-1,3,4,6-tetrakisphosphate diphosphohydrolase | 5,6-bis(diphospho)-1D-myo-inositol tetrakisphosphate + 3 H2O -> 3 H+ + myo-inositol 1,3,4,5,6-pentakisphosphate + 3 phosphate | cytoplasm | 3.6.1.52, 3.6.1.60 | DDP1 | 10419486
6PP-IP5 depyrophosphorylation to IP6 | 6-diphospho-1D-myo-inositol pentakisphosphate + H2O -> H+ + myo-inositol hexakisphosphate + phosphate | cytoplasm | 2.7.4.21, 2.7.4.24, 3.6.1.52, 3.6.1.60 | VIP1 or DDP1 | 17412958
myo-inositol-1-phosphate synthase | D-glucose 6-phosphate -> 1D-myo-inositol 1-phosphate | cytoplasm | 5.5.1.4 | INO1 | -
myo-inositol 1-phosphatase | 1D-myo-inositol 1-phosphate + H2O -> myo-inositol + phosphate | cytoplasm | 3.1.3.25 | INM2 or INM1 | 10844654
PI synthase (1-16:1, 2-16:1), ER membrane | CDP-diacylglycerol (1-16:1, 2-16:1) + myo-inositol -> 2 H+ + CMP + 1-phosphatidyl-1D-myo-inositol (1-16:1, 2-16:1) | endoplasmic reticulum membrane | 2.7.8.11 | PIS1 | 22345606
PI 3,5-P2 phosphatase (1-16:0, 2-16:1), cell envelope | H2O + 1-phosphatidyl-1D-myo-inositol 3,5-bisphosphate (1-16:0, 2-16:1) -> 2 H+ + 1-phosphatidyl-1D-myo-inositol 3-phosphate (1-16:0, 2-16:1) + phosphate | cell envelope | 3.1.3.-, 3.1.3.36 | INP52 or INP53 | 22345606
PI 3-P phosphatase (1-16:0, 2-16:1), cell envelope | H2O + 1-phosphatidyl-1D-myo-inositol 3-phosphate (1-16:0, 2-16:1) -> 2 H+ + 1-phosphatidyl-1D-myo-inositol (1-16:0, 2-16:1) + phosphate | cell envelope | 3.1.3.-, 3.1.3.36 | INP52 or INP53 | 22345606
PI 3,5-P2 phosphatase (1-16:1, 2-16:1), cell envelope | H2O + 1-phosphatidyl-1D-myo-inositol 3,5-bisphosphate (1-16:1, 2-16:1) -> 2 H+ + phosphate + 1-phosphatidyl-1D-myo-inositol 3-phosphate (1-16:1, 2-16:1) | cell envelope | 3.1.3.-, 3.1.3.36 | INP52 or INP53 | 22345606
PI 3-P phosphatase (1-16:1, 2-16:1), cell envelope | H2O + 1-phosphatidyl-1D-myo-inositol 3-phosphate (1-16:1, 2-16:1) -> 2 H+ + 1-phosphatidyl-1D-myo-inositol (1-16:1, 2-16:1) + phosphate | cell envelope | 3.1.3.-, 3.1.3.36 | INP52 or INP53 | 22345606
PI 3,5-P2 phosphatase (1-18:0, 2-16:1), cell envelope | H2O + 1-phosphatidyl-1D-myo-inositol 3,5-bisphosphate (1-18:0, 2-16:1) -> 2 H+ + phosphate + 1-phosphatidyl-1D-myo-inositol 3-phosphate (1-18:0, 2-16:1) | cell envelope | 3.1.3.-, 3.1.3.36 | INP52 or INP53 | 22345606
PI 3-P phosphatase (1-18:0, 2-16:1), cell envelope | H2O + 1-phosphatidyl-1D-myo-inositol 3-phosphate (1-18:0, 2-16:1) -> 2 H+ + 1-phosphatidyl-1D-myo-inositol (1-18:0, 2-16:1) + phosphate | cell envelope | 3.1.3.-, 3.1.3.36 | INP52 or INP53 | 22345606
PI 3,5-P2 phosphatase (1-18:1, 2-16:1), cell envelope | H2O + 1-phosphatidyl-1D-myo-inositol 3,5-bisphosphate (1-18:1, 2-16:1) -> 2 H+ + phosphate + 1-phosphatidyl-1D-myo-inositol 3-phosphate (1-18:1, 2-16:1) | cell envelope | 3.1.3.-, 3.1.3.36 | INP52 or INP53 | 22345606
PI 3-P phosphatase (1-18:1, 2-16:1), cell envelope | H2O + 1-phosphatidyl-1D-myo-inositol 3-phosphate (1-18:1, 2-16:1) -> 2 H+ + 1-phosphatidyl-1D-myo-inositol (1-18:1, 2-16:1) + phosphate | cell envelope | 3.1.3.-, 3.1.3.36 | INP52 or INP53 | 22345606
PI 3,5-P2 phosphatase (1-16:0, 2-18:1), cell envelope | H2O + 1-phosphatidyl-1D-myo-inositol 3,5-bisphosphate (1-16:0, 2-18:1) -> 2 H+ + phosphate + 1-phosphatidyl-1D-myo-inositol 3-phosphate (1-16:0, 2-18:1) | cell envelope | 3.1.3.-, 3.1.3.36 | INP52 or INP53 | 22345606
PI 3-P phosphatase (1-16:0, 2-18:1), cell envelope | H2O + 1-phosphatidyl-1D-myo-inositol 3-phosphate (1-16:0, 2-18:1) -> 2 H+ + 1-phosphatidyl-1D-myo-inositol (1-16:0, 2-18:1) + phosphate | cell envelope | 3.1.3.-, 3.1.3.36 | INP52 or INP53 | 22345606
PI 3,5-P2 phosphatase (1-16:1, 2-18:1), cell envelope | H2O + 1-phosphatidyl-1D-myo-inositol 3,5-bisphosphate (1-16:1, 2-18:1) -> 2 H+ + phosphate + 1-phosphatidyl-1D-myo-inositol 3-phosphate (1-16:1, 2-18:1) | cell envelope | 3.1.3.-, 3.1.3.36 | INP52 or INP53 | 22345606
PI 3-P phosphatase (1-16:1, 2-18:1), cell envelope | H2O + 1-phosphatidyl-1D-myo-inositol 3-phosphate (1-16:1, 2-18:1) -> 2 H+ + 1-phosphatidyl-1D-myo-inositol (1-16:1, 2-18:1) + phosphate | cell envelope | 3.1.3.-, 3.1.3.36 | INP52 or INP53 | 22345606
PI 3,5-P2 phosphatase (1-18:0, 2-18:1), cell envelope | H2O + 1-phosphatidyl-1D-myo-inositol 3,5-bisphosphate (1-18:0, 2-18:1) -> 2 H+ + phosphate + 1-phosphatidyl-1D-myo-inositol 3-phosphate (1-18:0, 2-18:1) | cell envelope | 3.1.3.-, 3.1.3.36 | INP52 or INP53 | 22345606
PI 3-P phosphatase (1-18:0, 2-18:1), cell envelope | H2O + 1-phosphatidyl-1D-myo-inositol 3-phosphate (1-18:0, 2-18:1) -> 2 H+ + 1-phosphatidyl-1D-myo-inositol (1-18:0, 2-18:1) + phosphate | cell envelope | 3.1.3.-, 3.1.3.36 | INP52 or INP53 | 22345606
PI 3,5-P2 phosphatase (1-18:1, 2-18:1), cell envelope | H2O + 1-phosphatidyl-1D-myo-inositol 3,5-bisphosphate (1-18:1, 2-18:1) -> 2 H+ + phosphate + 1-phosphatidyl-1D-myo-inositol 3-phosphate (1-18:1, 2-18:1) | cell envelope | 3.1.3.-, 3.1.3.36 | INP52 or INP53 | 22345606
PI 3-P phosphatase (1-18:1, 2-18:1), cell envelope | H2O + 1-phosphatidyl-1D-myo-inositol 3-phosphate (1-18:1, 2-18:1) -> 2 H+ + 1-phosphatidyl-1D-myo-inositol (1-18:1, 2-18:1) + phosphate | cell envelope | 3.1.3.-, 3.1.3.36 | INP52 or INP53 | 22345606
PI 3,5-P2 phosphatase (1-16:0, 2-16:1), cytoplasm | H2O + 1-phosphatidyl-1D-myo-inositol 3,5-bisphosphate (1-16:0, 2-16:1) -> 2 H+ + phosphate + 1-phosphatidyl-1D-myo-inositol 3-phosphate (1-16:0, 2-16:1) | cytoplasm | 3.1.3.-, 3.1.3.36 | INP52 or INP53 | 22345606
PI 3-P phosphatase (1-16:0, 2-16:1), cytoplasm | H2O + 1-phosphatidyl-1D-myo-inositol 3-phosphate (1-16:0, 2-16:1) -> 2 H+ + phosphate + 1-phosphatidyl-1D-myo-inositol (1-16:0, 2-16:1) | cytoplasm | 3.1.3.-, 3.1.3.36, 3.1.3.64 | YMR1 or INP52 or INP53 | 22345606
PI 3,5-P2 phosphatase (1-16:1, 2-16:1), cytoplasm | H2O + 1-phosphatidyl-1D-myo-inositol 3,5-bisphosphate (1-16:1, 2-16:1) -> 2 H+ + phosphate + 1-phosphatidyl-1D-myo-inositol 3-phosphate (1-16:1, 2-16:1) | cytoplasm | 3.1.3.-, 3.1.3.36 | INP52 or INP53 | 22345606
PI 3-P phosphatase (1-16:1, 2-16:1), cytoplasm | H2O + 1-phosphatidyl-1D-myo-inositol 3-phosphate (1-16:1, 2-16:1) -> 2 H+ + phosphate + 1-phosphatidyl-1D-myo-inositol (1-16:1, 2-16:1) | cytoplasm | 3.1.3.-, 3.1.3.36, 3.1.3.64 | YMR1 or INP52 or INP53 | 22345606
PI 3,5-P2 phosphatase (1-18:0, 2-16:1), cytoplasm | H2O + 1-phosphatidyl-1D-myo-inositol 3,5-bisphosphate (1-18:0, 2-16:1) -> 2 H+ + phosphate + 1-phosphatidyl-1D-myo-inositol 3-phosphate (1-18:0, 2-16:1) | cytoplasm | 3.1.3.-, 3.1.3.36 | INP52 or INP53 | 22345606
PI 3-P phosphatase (1-18:0, 2-16:1), cytoplasm | H2O + 1-phosphatidyl-1D-myo-inositol 3-phosphate (1-18:0, 2-16:1) -> 2 H+ + phosphate + 1-phosphatidyl-1D-myo-inositol (1-18:0, 2-16:1) | cytoplasm | 3.1.3.-, 3.1.3.36, 3.1.3.64 | YMR1 or INP52 or INP53 | 22345606
PI 3,5-P2 phosphatase (1-18:1, 2-16:1), cytoplasm | H2O + 1-phosphatidyl-1D-myo-inositol 3,5-bisphosphate (1-18:1, 2-16:1) -> 2 H+ + phosphate + 1-phosphatidyl-1D-myo-inositol 3-phosphate (1-18:1, 2-16:1) | cytoplasm | 3.1.3.-, 3.1.3.36 | INP52 or INP53 | 22345606
PI 3-P phosphatase (1-18:1, 2-16:1), cytoplasm | H2O + 1-phosphatidyl-1D-myo-inositol 3-phosphate (1-18:1, 2-16:1) -> 2 H+ + phosphate + 1-phosphatidyl-1D-myo-inositol (1-18:1, 2-16:1) | cytoplasm | 3.1.3.-, 3.1.3.36, 3.1.3.64 | YMR1 or INP52 or INP53 | 22345606
PI 3,5-P2 phosphatase (1-16:0, 2-18:1), cytoplasm | H2O + 1-phosphatidyl-1D-myo-inositol 3,5-bisphosphate (1-16:0, 2-18:1) -> 2 H+ + phosphate + 1-phosphatidyl-1D-myo-inositol 3-phosphate (1-16:0, 2-18:1) | cytoplasm | 3.1.3.-, 3.1.3.36 | INP52 or INP53 | 22345606
PI 3-P phosphatase (1-16:0, 2-18:1), cytoplasm | H2O + 1-phosphatidyl-1D-myo-inositol 3-phosphate (1-16:0, 2-18:1) -> 2 H+ + phosphate + 1-phosphatidyl-1D-myo-inositol (1-16:0, 2-18:1) | cytoplasm | 3.1.3.-, 3.1.3.36, 3.1.3.64 | YMR1 or INP52 or INP53 | 22345606
PI 3,5-P2 phosphatase (1-16:1, 2-18:1), cytoplasm | H2O + 1-phosphatidyl-1D-myo-inositol 3,5-bisphosphate (1-16:1, 2-18:1) -> 2 H+ + phosphate + 1-phosphatidyl-1D-myo-inositol 3-phosphate (1-16:1, 2-18:1) | cytoplasm | 3.1.3.-, 3.1.3.36 | INP52 or INP53 | 22345606
PI 3-P phosphatase (1-16:1, 2-18:1), cytoplasm | H2O + 1-phosphatidyl-1D-myo-inositol 3-phosphate (1-16:1, 2-18:1) -> 2 H+ + phosphate + 1-phosphatidyl-1D-myo-inositol (1-16:1, 2-18:1) | cytoplasm | 3.1.3.-, 3.1.3.36, 3.1.3.64 | YMR1 or INP52 or INP53 | 22345606
PI 3,5-P2 phosphatase (1-18:0, 2-18:1), cytoplasm | H2O + 1-phosphatidyl-1D-myo-inositol 3,5-bisphosphate (1-18:0, 2-18:1) -> 2 H+ + phosphate + 1-phosphatidyl-1D-myo-inositol 3-phosphate (1-18:0, 2-18:1) | cytoplasm | 3.1.3.-, 3.1.3.36 | INP52 or INP53 | 22345606
PI 3-P phosphatase (1-18:0, 2-18:1), cytoplasm | H2O + 1-phosphatidyl-1D-myo-inositol 3-phosphate (1-18:0, 2-18:1) -> 2 H+ + phosphate + 1-phosphatidyl-1D-myo-inositol (1-18:0, 2-18:1) | cytoplasm | 3.1.3.-, 3.1.3.36, 3.1.3.64 | YMR1 or INP52 or INP53 | 22345606
PI 3,5-P2 phosphatase (1-18:1, 2-18:1), cytoplasm | H2O + 1-phosphatidyl-1D-myo-inositol 3,5-bisphosphate (1-18:1, 2-18:1) -> 2 H+ + phosphate + 1-phosphatidyl-1D-myo-inositol 3-phosphate (1-18:1, 2-18:1) | cytoplasm | 3.1.3.-, 3.1.3.36 | INP52 or INP53 | 22345606
PI 3-P phosphatase (1-18:1, 2-18:1), cytoplasm | H2O + 1-phosphatidyl-1D-myo-inositol 3-phosphate (1-18:1, 2-18:1) -> 2 H+ + phosphate + 1-phosphatidyl-1D-myo-inositol (1-18:1, 2-18:1) | cytoplasm | 3.1.3.-, 3.1.3.36, 3.1.3.64 | YMR1 or INP52 or INP53 | 22345606
PI 4,5-P2 phosphatase (1-16:0, 2-16:1), cell envelope | 1-phosphatidyl-1D-myo-inositol 4,5-bisphosphate (1-16:0, 2-16:1) + H2O -> 2 H+ + 1-phosphatidyl-1D-myo-inositol 4-phosphate (1-16:0, 2-16:1) + phosphate | cell envelope | 3.1.3.-, 3.1.3.36 | INP51 or INP52 or INP53 | 22345606
PI 4-P phosphatase (1-16:0, 2-16:1), cell envelope | 1-phosphatidyl-1D-myo-inositol 4-phosphate (1-16:0, 2-16:1) + H2O -> 2 H+ + 1-phosphatidyl-1D-myo-inositol (1-16:0, 2-16:1) + phosphate | cell envelope | 3.1.3.-, 3.1.3.36 | INP52 or INP53 | 22345606
PI 4,5-P2 phosphatase (1-16:1, 2-16:1), cell envelope | 1-phosphatidyl-1D-myo-inositol 4,5-bisphosphate (1-16:1, 2-16:1) + H2O -> 2 H+ + 1-phosphatidyl-1D-myo-inositol 4-phosphate (1-16:1, 2-16:1) + phosphate | cell envelope | 3.1.3.-, 3.1.3.36 | INP51 or INP52 or INP53 | 22345606
PI 4-P phosphatase (1-16:1, 2-16:1), cell envelope | 1-phosphatidyl-1D-myo-inositol 4-phosphate (1-16:1, 2-16:1) + H2O -> 2 H+ + 1-phosphatidyl-1D-myo-inositol (1-16:1, 2-16:1) + phosphate | cell envelope | 3.1.3.-, 3.1.3.36 | INP52 or INP53 | 22345606
PI 4,5-P2 phosphatase (1-18:0, 2-16:1), cell envelope | 1-phosphatidyl-1D-myo-inositol 4,5-bisphosphate (1-18:0, 2-16:1) + H2O -> 2 H+ + 1-phosphatidyl-1D-myo-inositol 4-phosphate (1-18:0, 2-16:1) + phosphate | cell envelope | 3.1.3.-, 3.1.3.36 | INP51 or INP52 or INP53 | 22345606
PI 4-P phosphatase (1-18:0, 2-16:1), cell envelope | 1-phosphatidyl-1D-myo-inositol 4-phosphate (1-18:0, 2-16:1) + H2O -> 2 H+ + 1-phosphatidyl-1D-myo-inositol (1-18:0, 2-16:1) + phosphate | cell envelope | 3.1.3.-, 3.1.3.36 | INP52 or INP53 | 22345606
PI 4,5-P2 phosphatase (1-18:1, 2-16:1), cell envelope | 1-phosphatidyl-1D-myo-inositol 4,5-bisphosphate (1-18:1, 2-16:1) + H2O -> 2 H+ + 1-phosphatidyl-1D-myo-inositol 4-phosphate (1-18:1, 2-16:1) + phosphate | cell envelope | 3.1.3.-, 3.1.3.36 | INP51 or INP52 or INP53 | 22345606
PI 4-P phosphatase (1-18:1, 2-16:1), cell envelope | 1-phosphatidyl-1D-myo-inositol 4-phosphate (1-18:1, 2-16:1) + H2O -> 2 H+ + 1-phosphatidyl-1D-myo-inositol (1-18:1, 2-16:1) + phosphate | cell envelope | 3.1.3.-, 3.1.3.36 | INP52 or INP53 | 22345606
PI 4,5-P2 phosphatase (1-16:0, 2-18:1), cell envelope | 1-phosphatidyl-1D-myo-inositol 4,5-bisphosphate (1-16:0, 2-18:1) + H2O -> 2 H+ + 1-phosphatidyl-1D-myo-inositol 4-phosphate (1-16:0, 2-18:1) + phosphate | cell envelope | 3.1.3.-, 3.1.3.36 | INP51 or INP52 or INP53 | 22345606
PI 4-P phosphatase (1-16:0, 2-18:1), cell envelope | 1-phosphatidyl-1D-myo-inositol 4-phosphate (1-16:0, 2-18:1) + H2O -> 2 H+ + 1-phosphatidyl-1D-myo-inositol (1-16:0, 2-18:1) + phosphate | cell envelope | 3.1.3.-, 3.1.3.36 | INP52 or INP53 | 22345606
PI 4,5-P2 phosphatase (1-16:1, 2-18:1), cell envelope | 1-phosphatidyl-1D-myo-inositol 4,5-bisphosphate (1-16:1, 2-18:1) + H2O -> 2 H+ + 1-phosphatidyl-1D-myo-inositol 4-phosphate (1-16:1, 2-18:1) + phosphate | cell envelope | 3.1.3.-, 3.1.3.36 | INP51 or INP52 or INP53 | 22345606
PI 4-P phosphatase (1-16:1, 2-18:1), cell envelope | 1-phosphatidyl-1D-myo-inositol 4-phosphate (1-16:1, 2-18:1) + H2O -> 2 H+ + 1-phosphatidyl-1D-myo-inositol (1-16:1, 2-18:1) + phosphate | cell envelope | 3.1.3.-, 3.1.3.36 | INP52 or INP53 | 22345606
PI 4,5-P2 phosphatase (1-18:0, 2-18:1), cell envelope | 1-phosphatidyl-1D-myo-inositol 4,5-bisphosphate (1-18:0, 2-18:1) + H2O -> 2 H+ + 1-phosphatidyl-1D-myo-inositol 4-phosphate (1-18:0, 2-18:1) + phosphate | cell envelope | 3.1.3.-, 3.1.3.36 | INP51 or INP52 or INP53 | 22345606
PI 4-P phosphatase (1-18:0, 2-18:1), cell envelope | 1-phosphatidyl-1D-myo-inositol 4-phosphate (1-18:0, 2-18:1) + H2O -> 2 H+ + 1-phosphatidyl-1D-myo-inositol (1-18:0, 2-18:1) + phosphate | cell envelope | 3.1.3.-, 3.1.3.36 | INP52 or INP53 | 22345606
PI 4,5-P2 phosphatase (1-18:1, 2-18:1), cell envelope | 1-phosphatidyl-1D-myo-inositol 4,5-bisphosphate (1-18:1, 2-18:1) + H2O -> 2 H+ + 1-phosphatidyl-1D-myo-inositol 4-phosphate (1-18:1, 2-18:1) + phosphate | cell envelope | 3.1.3.-, 3.1.3.36 | INP51 or INP52 or INP53 | 22345606
PI 4-P phosphatase (1-18:1, 2-18:1), cell envelope | 1-phosphatidyl-1D-myo-inositol 4-phosphate (1-18:1, 2-18:1) + H2O -> 2 H+ + 1-phosphatidyl-1D-myo-inositol (1-18:1, 2-18:1) + phosphate | cell envelope | 3.1.3.-, 3.1.3.36 | INP52 or INP53 | 22345606
PI 4,5-P2 phosphatase (1-16:0, 2-16:1), cytoplasm | H2O + 1-phosphatidyl-1D-myo-inositol 4,5-bisphosphate (1-16:0, 2-16:1) -> 2 H+ + phosphate + 1-phosphatidyl-1D-myo-inositol 4-phosphate (1-16:0, 2-16:1) | cytoplasm | 3.1.3.-, 3.1.3.36 | INP51 or INP52 or INP53 | 22345606
PI 4-P phosphatase (1-16:0, 2-16:1), cytoplasm | H2O + 1-phosphatidyl-1D-myo-inositol 4-phosphate (1-16:0, 2-16:1) -> 2 H+ + phosphate + 1-phosphatidyl-1D-myo-inositol (1-16:0, 2-16:1) | cytoplasm | 3.1.3.-, 3.1.3.36 | INP52 or INP53 | 22345606
PI 4,5-P2 phosphatase (1-16:1, 2-16:1), cytoplasm | H2O + 1-phosphatidyl-1D-myo-inositol 4,5-bisphosphate (1-16:1, 2-16:1) -> 2 H+ + phosphate + 1-phosphatidyl-1D-myo-inositol 4-phosphate (1-16:1, 2-16:1) | cytoplasm | 3.1.3.-, 3.1.3.36 | INP51 or INP52 or INP53 | 22345606
PI 4-P phosphatase (1-16:1, 2-16:1), cytoplasm | H2O + 1-phosphatidyl-1D-myo-inositol 4-phosphate (1-16:1, 2-16:1) -> 2 H+ + phosphate + 1-phosphatidyl-1D-myo-inositol (1-16:1, 2-16:1) | cytoplasm | 3.1.3.-, 3.1.3.36 | INP52 or INP53 | 22345606
PI 4,5-P2 phosphatase (1-18:0, 2-16:1), cytoplasm | H2O + 1-phosphatidyl-1D-myo-inositol 4,5-bisphosphate (1-18:0, 2-16:1) -> 2 H+ + phosphate + 1-phosphatidyl-1D-myo-inositol 4-phosphate (1-18:0, 2-16:1) | cytoplasm | 3.1.3.-, 3.1.3.36 | INP51 or INP52 or INP53 | 22345606
PI 4-P phosphatase (1-18:0, 2-16:1), cytoplasm | H2O + 1-phosphatidyl-1D-myo-inositol 4-phosphate (1-18:0, 2-16:1) -> 2 H+ + phosphate + 1-phosphatidyl-1D-myo-inositol (1-18:0, 2-16:1) | cytoplasm | 3.1.3.-, 3.1.3.36 | INP52 or INP53 | 22345606
PI 4,5-P2 phosphatase (1-18:1, 2-16:1), cytoplasm | H2O + 1-phosphatidyl-1D-myo-inositol 4,5-bisphosphate (1-18:1, 2-16:1) -> 2 H+ + phosphate + 1-phosphatidyl-1D-myo-inositol 4-phosphate (1-18:1, 2-16:1) | cytoplasm | 3.1.3.-, 3.1.3.36 | INP51 or INP52 or INP53 | 22345606
PI 4-P phosphatase (1-18:1, 2-16:1), cytoplasm | H2O + 1-phosphatidyl-1D-myo-inositol 4-phosphate (1-18:1, 2-16:1) -> 2 H+ + phosphate + 1-phosphatidyl-1D-myo-inositol (1-18:1, 2-16:1) | cytoplasm | 3.1.3.-, 3.1.3.36 | INP52 or INP53 | 22345606
PI 4,5-P2 phosphatase (1-16:0, 2-18:1), cytoplasm | H2O + 1-phosphatidyl-1D-myo-inositol 4,5-bisphosphate (1-16:0, 2-18:1) -> 2 H+ + phosphate + 1-phosphatidyl-1D-myo-inositol 4-phosphate (1-16:0, 2-18:1) | cytoplasm | 3.1.3.-, 3.1.3.36 | INP51 or INP52 or INP53 | 22345606
PI 4-P phosphatase (1-16:0, 2-18:1), cytoplasm | H2O + 1-phosphatidyl-1D-myo-inositol 4-phosphate (1-16:0, 2-18:1) -> 2 H+ + phosphate + 1-phosphatidyl-1D-myo-inositol (1-16:0, 2-18:1) | cytoplasm | 3.1.3.-, 3.1.3.36 | INP52 or INP53 | 22345606
PI 4,5-P2 phosphatase (1-16:1, 2-18:1), cytoplasm | H2O + 1-phosphatidyl-1D-myo-inositol 4,5-bisphosphate (1-16:1, 2-18:1) -> 2 H+ + phosphate + 1-phosphatidyl-1D-myo-inositol 4-phosphate (1-16:1, 2-18:1) | cytoplasm | 3.1.3.-, 3.1.3.36 | INP51 or INP52 or INP53 | 22345606
PI 4-P phosphatase (1-16:1, 2-18:1), cytoplasm | H2O + 1-phosphatidyl-1D-myo-inositol 4-phosphate (1-16:1, 2-18:1) -> 2 H+ + phosphate + 1-phosphatidyl-1D-myo-inositol (1-16:1, 2-18:1) | cytoplasm | 3.1.3.-, 3.1.3.36 | INP52 or INP53 | 22345606
PI 4,5-P2 phosphatase (1-18:0, 2-18:1), cytoplasm | H2O + 1-phosphatidyl-1D-myo-inositol 4,5-bisphosphate (1-18:0, 2-18:1) -> 2 H+ + phosphate + 1-phosphatidyl-1D-myo-inositol 4-phosphate (1-18:0, 2-18:1) | cytoplasm | 3.1.3.-, 3.1.3.36 | INP51 or INP52 or INP53 | 22345606
PI 4-P phosphatase (1-18:0, 2-18:1), cytoplasm | H2O + 1-phosphatidyl-1D-myo-inositol 4-phosphate (1-18:0, 2-18:1) -> 2 H+ + phosphate + 1-phosphatidyl-1D-myo-inositol (1-18:0, 2-18:1) | cytoplasm | 3.1.3.-, 3.1.3.36 | INP52 or INP53 | 22345606
PI 4,5-P2 phosphatase (1-18:1, 2-18:1), cytoplasm | H2O + 1-phosphatidyl-1D-myo-inositol 4,5-bisphosphate (1-18:1, 2-18:1) -> 2 H+ + phosphate + 1-phosphatidyl-1D-myo-inositol 4-phosphate (1-18:1, 2-18:1) | cytoplasm | 3.1.3.-, 3.1.3.36 | INP51 or INP52 or INP53 | 22345606
PI 4-P phosphatase (1-18:1, 2-18:1), cytoplasm | H2O + 1-phosphatidyl-1D-myo-inositol 4-phosphate (1-18:1, 2-18:1) -> 2 H+ + phosphate + 1-phosphatidyl-1D-myo-inositol (1-18:1, 2-18:1) | cytoplasm | 3.1.3.-, 3.1.3.36 | INP52 or INP53 | 22345606